Biosynthesis of secondary metabolites - Serratia entomophila (part 3 of 3)
KEGG pathway senp01110
Organism: Serratia entomophila (Prokaryotes > Bacteria > Enterobacteria > Serratia)
Derived from the reference map by orthology, which does not show that the pathway is active here.
Only part of this genome's gene assignments is listed here.

Further reactions
N-Acetyl-L-glutamate 5-semialdehyde <=> N-Acetyl-L-glutamate 5-phosphate. N-Acetyl-L-glutamate 5-semialdehyde + Orthophosphate + NADP+ <=> N-Acetyl-L-glutamate 5-phosphate + NADPH + H+ (R03443, EC 1.2.1.38). Catalysed by N-acetyl-gamma-glutamyl-phosphate reductase: argC (KHA73_23795).
L-Ornithine <=> Putrescine. L-Ornithine <=> Putrescine + CO2 (R00670, EC 4.1.1.17). Catalysed by ornithine decarboxylase: speF (KHA73_20315).
S-Adenosylmethioninamine + Putrescine <=> Spermidine. S-Adenosylmethioninamine + Putrescine <=> 5'-Methylthioadenosine + Spermidine (R01920, EC 2.5.1.16). Catalysed by spermidine synthase: speE (KHA73_20110).
sn-Glycerol 3-phosphate <=> Glycerone phosphate. sn-Glycerol 3-phosphate + NAD+ <=> Glycerone phosphate + NADH + H+ (R00842, EC 1.1.1.94). Catalysed by glycerol-3-phosphate dehydrogenase (NAD(P)+): gpsA (KHA73_23620).
sn-Glycerol 3-phosphate <=> Glycerone phosphate. sn-Glycerol 3-phosphate + NADP+ <=> Glycerone phosphate + NADPH + H+ (R00844, EC 1.1.1.94). Catalysed by glycerol-3-phosphate dehydrogenase (NAD(P)+): gpsA.
sn-Glycerol 3-phosphate <=> Glycerone phosphate. sn-Glycerol 3-phosphate + FAD <=> Glycerone phosphate + FADH2 (R00848, EC 1.1.5.3). Catalysed by glycerol-3-phosphate dehydrogenase: glpD (KHA73_00545), glpA (KHA73_22320); glycerol-3-phosphate dehydrogenase subunit B: glpB (KHA73_22315); glycerol-3-phosphate dehydrogenase subunit C: glpC (KHA73_22310).
sn-Glycerol 3-phosphate <=> 1-Acyl-sn-glycerol 3-phosphate. sn-Glycerol 3-phosphate + Acyl-CoA <=> 1-Acyl-sn-glycerol 3-phosphate + CoA (R00851, EC 2.3.1.15). Catalysed by glycerol-3-phosphate O-acyltransferase: plsB (KHA73_21590).
sn-Glycerol 3-phosphate <=> 1-Acyl-sn-glycerol 3-phosphate. Acyl phosphate + sn-Glycerol 3-phosphate <=> 1-Acyl-sn-glycerol 3-phosphate + Orthophosphate (R12241, EC 2.3.1.275). Catalysed by acyl phosphate:glycerol-3-phosphate acyltransferase: plsY (KHA73_20735).
D-Ribulose 5-phosphate <=> D-Xylulose 5-phosphate (R01529, EC 5.1.3.1). Catalysed by ribulose-phosphate 3-epimerase: rpe (KHA73_00735).
2-Polyprenyl-6-methoxyphenol <=> 2-Polyprenyl-6-methoxy-1,4-benzoquinone. 2-Polyprenyl-6-methoxyphenol + Oxygen <=> 2-Polyprenyl-6-methoxy-1,4-benzoquinone + H2O (R08773, EC 1.14.13.-). Catalysed by 2-octaprenyl-6-methoxyphenol hydroxylase: ubiH.
2-Polyprenyl-6-methoxy-1,4-benzoquinone <=> 2-Polyprenyl-3-methyl-6-methoxy-1,4-benzoquinone. 2-Polyprenyl-6-methoxy-1,4-benzoquinone + S-Adenosyl-L-methionine <=> 2-Polyprenyl-3-methyl-6-methoxy-1,4-benzoquinone + S-Adenosyl-L-homocysteine (R08774). Catalysed by demethylmenaquinone methyltransferase / 2-methoxy-6-polyprenyl-1,4-benzoquinol methylase: ubiE.
2-Polyprenyl-3-methyl-6-methoxy-1,4-benzoquinone <=> 2-Polyprenyl-3-methyl-5-hydroxy-6-methoxy-1,4-benzoquinone. 2-Polyprenyl-3-methyl-6-methoxy-1,4-benzoquinone + Reduced acceptor + Oxygen <=> 2-Polyprenyl-3-methyl-5-hydroxy-6-methoxy-1,4-benzoquinone + Acceptor + H2O (R08775, EC 1.14.13.-). Catalysed by 3-demethoxyubiquinol 3-hydroxylase: ubiF.
D-Fructose 6-phosphate <=> D-Fructose 1,6-bisphosphate. ATP + D-Fructose 6-phosphate <=> ADP + D-Fructose 1,6-bisphosphate (R00756, EC 2.7.1.11). Catalysed by 6-phosphofructokinase 1: pfkA (KHA73_23665).
D-Fructose 1,6-bisphosphate <=> Glycerone phosphate + D-Glyceraldehyde 3-phosphate (R01068, EC 4.1.2.13). Catalysed by fructose-bisphosphate aldolase, class II: fbaA (KHA73_19795); fructose-bisphosphate aldolase, class I: fbaB (KHA73_17965).
D-Glyceraldehyde 3-phosphate <=> Glycerone phosphate (R01015, EC 5.3.1.1). Catalysed by triosephosphate isomerase (TIM): tpiA (KHA73_23675).
D-Glyceraldehyde 3-phosphate <=> 3-Phospho-D-glyceroyl phosphate. D-Glyceraldehyde 3-phosphate + Orthophosphate + NAD+ <=> 3-Phospho-D-glyceroyl phosphate + NADH + H+ (R01061, EC 1.2.1.12). Catalysed by glyceraldehyde 3-phosphate dehydrogenase (phosphorylating): gapA (KHA73_13480), gap (KHA73_15450).
D-Glyceraldehyde 3-phosphate + D-Fructose 6-phosphate <=> D-Erythrose 4-phosphate + D-Xylulose 5-phosphate. D-Fructose 6-phosphate + D-Glyceraldehyde 3-phosphate <=> D-Erythrose 4-phosphate + D-Xylulose 5-phosphate (R01067, EC 2.2.1.1). Catalysed by transketolase: KHA73_16710, KHA73_16715, tkt (KHA73_17570), tkt (KHA73_19850).
D-Glyceraldehyde 3-phosphate + Sedoheptulose 7-phosphate <=> D-Xylulose 5-phosphate + D-Ribose 5-phosphate. Sedoheptulose 7-phosphate + D-Glyceraldehyde 3-phosphate <=> D-Ribose 5-phosphate + D-Xylulose 5-phosphate (R01641, EC 2.2.1.1). Catalysed by transketolase: KHA73_16710, KHA73_16715, tkt.
D-Ribose 5-phosphate <=> 5-Phospho-alpha-D-ribose 1-diphosphate. ATP + D-Ribose 5-phosphate <=> AMP + 5-Phospho-alpha-D-ribose 1-diphosphate (R01049, EC 2.7.6.1). Catalysed by ribose-phosphate pyrophosphokinase: prs (KHA73_10120).
D-Ribose 5-phosphate <=> D-Ribulose 5-phosphate (R01056, EC 5.3.1.6). Catalysed by ribose 5-phosphate isomerase A: rpiA (KHA73_19760).
D-Glyceraldehyde 3-phosphate + Sedoheptulose 7-phosphate <=> D-Erythrose 4-phosphate + D-Fructose 6-phosphate. Sedoheptulose 7-phosphate + D-Glyceraldehyde 3-phosphate <=> D-Erythrose 4-phosphate + D-Fructose 6-phosphate (R08575, EC 2.2.1.2). Catalysed by transaldolase: tal (KHA73_03000), tal (KHA73_17565).
D-Fructose 6-phosphate <=> D-Fructose 1,6-bisphosphate. D-Fructose 1,6-bisphosphate + H2O <=> D-Fructose 6-phosphate + Orthophosphate (R00762, EC 3.1.3.11). Catalysed by fructose-1,6-bisphosphatase II: glpX (KHA73_23705); fructose-1,6-bisphosphatase I: fbp (KHA73_01750).
2-Oxoadipate <=> Glutaryl-CoA. 2-Oxoadipate + CoA + NAD+ <=> Glutaryl-CoA + CO2 + NADH + H+ (R01933, EC 1.2.1.-). Catalysed by dihydrolipoyl dehydrogenase: lpdA, KHA73_23815; 2-oxoglutarate dehydrogenase E2 component (dihydrolipoamide succinyltransferase): odhB.
Indole <=> L-Tryptophan. L-Serine + Indole <=> L-Tryptophan + H2O (R00674, EC 4.2.1.20). Catalysed by tryptophan synthase alpha chain: trpA; tryptophan synthase beta chain: trpB.
S-Adenosyl-L-methionine <=> S-Adenosylmethioninamine. S-Adenosyl-L-methionine + H+ <=> S-Adenosylmethioninamine + CO2 (R00178, EC 4.1.1.50). Catalysed by S-adenosylmethionine decarboxylase: speD (KHA73_20115).
L-Arginine <=> Urea + L-Ornithine. L-Arginine + H2O <=> L-Ornithine + Urea (R00551, EC 3.5.3.1). Catalysed by arginase: KHA73_00350.
Urea <=> Urea-1-carboxylate. ATP + Urea + HCO3- <=> ADP + Orthophosphate + Urea-1-carboxylate (R00774, EC 6.3.4.6). Catalysed by urea/guanidine carboxylase: uca (KHA73_07295).
Urea-1-carboxylate <=> CO2. Urea-1-carboxylate + H2O <=> 2 CO2 + 2 Ammonia (R00005, EC 3.5.1.54). Catalysed by allophanate hydrolase: atzF (KHA73_07290).
L-Arginine <=> Agmatine. L-Arginine <=> Agmatine + CO2 (R00566, EC 4.1.1.19). Catalysed by arginine decarboxylase: speA (KHA73_19975).
Agmatine <=> Putrescine. Agmatine + H2O <=> Putrescine + Urea (R01157, EC 3.5.3.11). Catalysed by agmatinase: speB (KHA73_19940).
Prephenate <=> 3-(4-Hydroxyphenyl)pyruvate. Prephenate + NAD+ <=> 3-(4-Hydroxyphenyl)pyruvate + CO2 + NADH + H+ (R01728, EC 1.3.1.12). Catalysed by chorismate mutase / prephenate dehydrogenase: tyrA.
Isocitrate <=> Oxalosuccinate. Isocitrate + NADP+ <=> Oxalosuccinate + NADPH + H+ (R01899, EC 1.1.1.42). Catalysed by isocitrate dehydrogenase: icd (KHA73_10355).
Oxalosuccinate <=> 2-Oxoglutarate. Oxalosuccinate <=> 2-Oxoglutarate + CO2 (R00268, EC 1.1.1.42). Catalysed by isocitrate dehydrogenase: icd.
(S)-Malate <=> Oxaloacetate. (S)-Malate + Quinone <=> Oxaloacetate + Hydroquinone (R00361, EC 1.1.5.4). Catalysed by malate dehydrogenase (quinone): KHA73_07825.
(S)-Malate <=> Fumarate. (S)-Malate <=> Fumarate + H2O (R01082, EC 4.2.1.2). Catalysed by fumarate hydratase, class I: KHA73_20185; fumarate hydratase, class II: fumC (KHA73_11515).
D-Glucose 1-phosphate <=> alpha-D-Glucose 6-phosphate (R00959, EC 5.4.2.2). Catalysed by phosphoglucomutase: pgm (KHA73_06405).
alpha-D-Glucose 6-phosphate <=> beta-D-Glucose 6-phosphate (R02739, EC 5.1.3.15, 5.3.1.9). Catalysed by glucose-6-phosphate 1-epimerase: KHA73_13485; glucose-6-phosphate isomerase: pgi (KHA73_21665).
beta-D-Glucose 6-phosphate <=> D-Glucono-1,5-lactone 6-phosphate. beta-D-Glucose 6-phosphate + NADP+ <=> D-Glucono-1,5-lactone 6-phosphate + NADPH + H+ (R02736, EC 1.1.1.363, 1.1.1.49). Catalysed by glucose-6-phosphate 1-dehydrogenase: zwf (KHA73_13675).
D-Glucono-1,5-lactone 6-phosphate <=> 6-Phospho-D-gluconate. D-Glucono-1,5-lactone 6-phosphate + H2O <=> 6-Phospho-D-gluconate (R02035, EC 3.1.1.31). Catalysed by 6-phosphogluconolactonase: pgl (KHA73_06775), KHA73_21170.
6-Phospho-D-gluconate <=> D-Ribulose 5-phosphate. 6-Phospho-D-gluconate + NADP+ <=> D-Ribulose 5-phosphate + CO2 + NADPH + H+ (R01528, EC 1.1.1.44). Catalysed by 6-phosphogluconate dehydrogenase: gndA (KHA73_08230).
6-Phospho-D-gluconate <=> D-Ribulose 5-phosphate. 6-Phospho-D-gluconate + NAD+ <=> D-Ribulose 5-phosphate + CO2 + NADH + H+ (R10221, EC 1.1.1.343). Catalysed by 6-phosphogluconate dehydrogenase: gndA.
beta-D-Glucose 6-phosphate <=> D-Glucono-1,5-lactone 6-phosphate. beta-D-Glucose 6-phosphate + NAD+ <=> D-Glucono-1,5-lactone 6-phosphate + NADH + H+ (R10907, EC 1.1.1.363, 1.1.1.388). Catalysed by glucose-6-phosphate 1-dehydrogenase: zwf; NAD+ dependent glucose-6-phosphate dehydrogenase: KHA73_22670.
alpha-D-Glucose 6-phosphate <=> beta-D-Fructose 6-phosphate (R02740, EC 5.3.1.9). Catalysed by glucose-6-phosphate isomerase: pgi.
alpha-D-Glucose 6-phosphate <=> D-Fructose 6-phosphate (R13199, EC 5.3.1.9). Catalysed by glucose-6-phosphate isomerase: pgi.
D-Glucose 1-phosphate <=> D-Glucose 6-phosphate (R08639, EC 5.4.2.2). Catalysed by phosphoglucomutase: pgm.
D-Glucose 6-phosphate <=> D-Glucose. ATP + D-Glucose <=> ADP + D-Glucose 6-phosphate (R00299, EC 2.7.1.2). Catalysed by glucokinase: glk (KHA73_17225).
D-Glucose <=> D-Glucono-1,5-lactone. D-Glucose + Quinone <=> D-Glucono-1,5-lactone + Hydroquinone (R00305, EC 1.1.5.9). Catalysed by glucose dehydrogenase: KHA73_10580.
D-Gluconic acid <=> 6-Phospho-D-gluconate. ATP + D-Gluconic acid <=> ADP + 6-Phospho-D-gluconate (R01737, EC 2.7.1.12). Catalysed by gluconokinase: gntK (KHA73_00495), gntK (KHA73_21740).
D-Glucose <=> D-Glucono-1,5-lactone. D-Glucose + Ubiquinone <=> D-Glucono-1,5-lactone + Ubiquinol (R06620, EC 1.1.5.2). Catalysed by quinoprotein glucose dehydrogenase: KHA73_15280.
D-Glucose 6-phosphate <=> D-Fructose 6-phosphate (R00771, EC 5.3.1.9). Catalysed by glucose-6-phosphate isomerase: pgi.
1D-myo-Inositol 3-phosphate <=> myo-Inositol. 1D-myo-Inositol 3-phosphate + H2O <=> myo-Inositol + Orthophosphate (R01187, EC 3.1.3.25). Catalysed by myo-inositol-1(or 4)-monophosphatase: suhB (KHA73_18215).
myo-Inositol <=> 2,4,6/3,5-Pentahydroxycyclohexanone. myo-Inositol + NAD+ <=> 2,4,6/3,5-Pentahydroxycyclohexanone + NADH + H+ (R01183, EC 1.1.1.18). Catalysed by myo-inositol 2-dehydrogenase / D-chiro-inositol 1-dehydrogenase: KHA73_00455.
Starch <=> D-Glucose 1-phosphate. Starch + Orthophosphate <=> Amylose + D-Glucose 1-phosphate (R02111, EC 2.4.1.1). Catalysed by glycogen phosphorylase: glgP (KHA73_00540), malP (KHA73_00570); 4-alpha-glucanotransferase: malQ (KHA73_00575).
Starch <=> Maltose + Dextrin. Starch <=> Dextrin + Maltose (R02112, EC 3.2.1.1). Catalysed by alpha-amylase: amyA (KHA73_07185).
Maltodextrin <=> Maltose. Maltodextrin + H2O <=> Maltose (R11262, EC 3.2.1.1). Catalysed by alpha-amylase: amyA.
L-Homoserine <=> O-Succinyl-L-homoserine. Succinyl-CoA + L-Homoserine <=> CoA + O-Succinyl-L-homoserine (R01777, EC 2.3.1.46). Catalysed by homoserine O-succinyltransferase/O-acetyltransferase: metA (KHA73_21775).
O-Succinyl-L-homoserine <=> Succinate + L-Cystathionine. O-Succinyl-L-homoserine + L-Cysteine <=> L-Cystathionine + Succinate (R03260, EC 2.5.1.48). Catalysed by cystathionine gamma-synthase: metB (KHA73_23770).
Succinate <=> Succinyl-CoA. ATP + Succinate + CoA <=> ADP + Orthophosphate + Succinyl-CoA (R00405, EC 6.2.1.5). Catalysed by succinyl-CoA synthetase alpha subunit: sucD (KHA73_06555); succinyl-CoA synthetase beta subunit: sucC (KHA73_06550).
Succinate <=> Fumarate. Quinone + Succinate <=> Hydroquinone + Fumarate (R02164, EC 1.3.5.1). Catalysed by succinate dehydrogenase flavoprotein subunit: sdhA (KHA73_06530); succinate dehydrogenase iron-sulfur subunit: KHA73_06535; succinate dehydrogenase cytochrome b subunit: sdhC (KHA73_06520); succinate dehydrogenase membrane anchor subunit: sdhD (KHA73_06525); succinate dehydrogenase flavoprotein subunit: frdA (KHA73_01510); succinate dehydrogenase iron-sulfur subunit: KHA73_01505; succinate dehydrogenase subunit C: frdC (KHA73_01500); succinate dehydrogenase subunit D: frdD (KHA73_01495).
L-Threonine <=> Glycine. L-Threonine <=> Glycine + Acetaldehyde (R00751, EC 4.1.2.48). Catalysed by threonine aldolase: ltaE (KHA73_08540).
L-Threonine <=> 2-Oxobutanoate. L-Threonine <=> 2-Oxobutanoate + Ammonia (R00996, EC 4.3.1.19). Catalysed by threonine dehydratase: ilvA, KHA73_23010.
Fe-coproporphyrin III <=> Coproporphyrin III. Fe-coproporphyrin III + 2 H+ <=> Coproporphyrin III + Fe2+ (R11329, EC 4.99.1.9). Catalysed by protoporphyrin/coproporphyrin ferrochelatase: hemH.
Aminofructose 6-phosphate <=> Iminoerythrose 4-phosphate. Aminofructose 6-phosphate + D-Ribose 5-phosphate <=> Iminoerythrose 4-phosphate + Sedoheptulose 7-phosphate (R06590, EC 2.2.1.1). Catalysed by transketolase: KHA73_16710, KHA73_16715, tkt.
AMP <=> ADP. ATP + AMP <=> 2 ADP (R00127, EC 2.7.4.3). Catalysed by adenylate kinase: adk (KHA73_05555).
IMP <=> 1-(5'-Phosphoribosyl)-5-formamido-4-imidazolecarboxamide. IMP + H2O <=> 1-(5'-Phosphoribosyl)-5-formamido-4-imidazolecarboxamide (R01127, EC 3.5.4.10). Catalysed by phosphoribosylaminoimidazolecarboxamide formyltransferase / IMP cyclohydrolase: purH (KHA73_21815).
IMP <=> Xanthosine 5'-phosphate. IMP + NAD+ + H2O <=> Xanthosine 5'-phosphate + NADH + H+ (R01130, EC 1.1.1.205). Catalysed by IMP dehydrogenase: guaB (KHA73_18070).
Xanthosine 5'-phosphate <=> Xanthine. Xanthosine 5'-phosphate + Diphosphate <=> Xanthine + 5-Phospho-alpha-D-ribose 1-diphosphate (R02142, EC 2.4.2.22, 2.4.2.8). Catalysed by hypoxanthine phosphoribosyltransferase: hpt (KHA73_20095); xanthine phosphoribosyltransferase: gpt (KHA73_04325).
Xanthosine 5'-phosphate <=> Xanthosine. Xanthosine 5'-phosphate + H2O <=> Xanthosine + Orthophosphate (R02719, EC 3.1.3.5). Catalysed by 5'-nucleotidase: KHA73_06335; 5'/3'-nucleotidase: surE (KHA73_03685); 5'-nucleotidase / UDP-sugar diphosphatase: ushA (KHA73_05595).
Xanthosine <=> Xanthine. Xanthosine + Orthophosphate <=> Xanthine + alpha-D-Ribose 1-phosphate (R02297, EC 2.4.2.1). Catalysed by purine-nucleoside phosphorylase: deoD (KHA73_02850); purine/pyrimidine-nucleoside phosphorylase: ppnP (KHA73_04605).
L-Asparagine <=> L-Aspartate. ATP + L-Aspartate + Ammonia <=> AMP + Diphosphate + L-Asparagine (R00483, EC 6.3.1.1). Catalysed by aspartate--ammonia ligase: asnA (KHA73_23215).
L-Asparagine <=> L-Aspartate. L-Asparagine + H2O <=> L-Aspartate + Ammonia (R00485, EC 3.5.1.1). Catalysed by L-asparaginase: ansB (KHA73_08685), ansA (KHA73_13455); L-asparaginase / beta-aspartyl-peptidase: KHA73_07915.
Sulfate <=> Adenylyl sulfate. ATP + Sulfate <=> Diphosphate + Adenylyl sulfate (R00529, EC 2.7.7.4). Catalysed by sulfate adenylyltransferase subunit 1: cysN (KHA73_03635); sulfate adenylyltransferase subunit 2: cysD (KHA73_03630).
L-Asparagine <=> L-Aspartate. ATP + L-Aspartate + L-Glutamine + H2O <=> AMP + Diphosphate + L-Asparagine + L-Glutamate (R00578, EC 6.3.5.4). Catalysed by asparagine synthase (glutamine-hydrolysing): asnB (KHA73_06325).
N-Acetylornithine <=> L-Ornithine. N-Acetylornithine + H2O <=> Acetate + L-Ornithine (R00669, EC 3.5.1.16). Catalysed by acetylornithine deacetylase: argE (KHA73_23790).
Ethanol <=> Acetaldehyde. Ethanol + NADP+ <=> Acetaldehyde + NADPH + H+ (R00746, EC 1.1.1.2). Catalysed by alcohol dehydrogenase (NADP+): KHA73_21490.
Ethanol <=> Acetaldehyde. Ethanol + NAD+ <=> Acetaldehyde + NADH + H+ (R00754, EC 1.1.1.1). Catalysed by S-(hydroxymethyl)glutathione dehydrogenase / alcohol dehydrogenase: KHA73_07945, KHA73_12675; acetaldehyde dehydrogenase / alcohol dehydrogenase: adhE (KHA73_13335); alcohol dehydrogenase, propanol-preferring: adhP (KHA73_12100).
5-Phosphoribosylamine <=> 5-Phospho-alpha-D-ribose 1-diphosphate. 5-Phosphoribosylamine + Diphosphate + L-Glutamate <=> L-Glutamine + 5-Phospho-alpha-D-ribose 1-diphosphate + H2O (R01072, EC 2.4.2.14). Catalysed by amidophosphoribosyltransferase: purF (KHA73_16800).
L-Leucine <=> 4-Methyl-2-oxopentanoate. L-Leucine + 2-Oxoglutarate <=> 4-Methyl-2-oxopentanoate + L-Glutamate (R01090, EC 2.6.1.42). Catalysed by branched-chain amino acid aminotransferase: KHA73_00075.
alpha-D-Glucose <=> beta-D-Glucose (R01602, EC 5.1.3.3). Catalysed by aldose 1-epimerase: galM (KHA73_06715).
beta-D-Glucose <=> beta-D-Glucose 6-phosphate. ATP + beta-D-Glucose <=> ADP + beta-D-Glucose 6-phosphate (R01600, EC 2.7.1.2). Catalysed by glucokinase: glk.
Apo-[acyl-carrier protein] <=> Acyl-carrier protein. CoA + Apo-[acyl-carrier protein] <=> Adenosine 3',5'-bisphosphate + Acyl-carrier protein (R01625, EC 2.7.8.7). Catalysed by holo-[acyl-carrier protein] synthase: acpS (KHA73_18370).
alpha-D-Glucose <=> alpha-D-Glucose 6-phosphate. ATP + alpha-D-Glucose <=> ADP + alpha-D-Glucose 6-phosphate (R01786, EC 2.7.1.2). Catalysed by glucokinase: glk.
(S)-3-Hydroxybutanoyl-CoA <=> Acetoacetyl-CoA. (S)-3-Hydroxybutanoyl-CoA + NAD+ <=> Acetoacetyl-CoA + NADH + H+ (R01975, EC 1.1.1.35). Catalysed by 3-hydroxyacyl-CoA dehydrogenase / enoyl-CoA hydratase / 3-hydroxybutyryl-CoA epimerase: fadJ (KHA73_17015); 3-hydroxyacyl-CoA dehydrogenase / enoyl-CoA hydratase / 3-hydroxybutyryl-CoA epimerase / enoyl-CoA isomerase: fadB (KHA73_22050).
N-Acetylornithine <=> N-Acetyl-L-glutamate 5-semialdehyde. N-Acetylornithine + 2-Oxoglutarate <=> N-Acetyl-L-glutamate 5-semialdehyde + L-Glutamate (R02283, EC 2.6.1.11). Catalysed by acetylornithine/N-succinyldiaminopimelate aminotransferase: KHA73_00815.
Prunasin <=> Mandelonitrile. Prunasin + H2O <=> Mandelonitrile + D-Glucose (R02558, EC 3.2.1.21). Catalysed by beta-glucosidase: bglX.
Prunasin <=> Amygdalin. Prunasin + D-Glucose <=> Amygdalin + H2O (R02985, EC 3.2.1.21). Catalysed by beta-glucosidase: bglX.
(S)-3-Hydroxybutanoyl-CoA <=> Crotonoyl-CoA. (S)-3-Hydroxybutanoyl-CoA <=> Crotonoyl-CoA + H2O (R03026, EC 4.2.1.17). Catalysed by enoyl-CoA hydratase: KHA73_15170; 3-hydroxyacyl-CoA dehydrogenase / enoyl-CoA hydratase / 3-hydroxybutyryl-CoA epimerase: fadJ; 3-hydroxyacyl-CoA dehydrogenase / enoyl-CoA hydratase / 3-hydroxybutyryl-CoA epimerase / enoyl-CoA isomerase: fadB.
5-Phosphoribosylamine <=> 5'-Phosphoribosylglycinamide. ATP + 5-Phosphoribosylamine + Glycine <=> ADP + Orthophosphate + 5'-Phosphoribosylglycinamide (R04144, EC 6.3.4.13). Catalysed by phosphoribosylamine---glycine ligase: purD (KHA73_21820).
5'-Phosphoribosylglycinamide <=> 5'-Phosphoribosyl-N-formylglycinamide. 10-Formyltetrahydrofolate + 5'-Phosphoribosylglycinamide <=> Tetrahydrofolate + 5'-Phosphoribosyl-N-formylglycinamide (R04325, EC 2.1.2.2). Catalysed by phosphoribosylglycinamide formyltransferase 1: purN (KHA73_17795).
5'-Phosphoribosyl-N-formylglycinamide <=> 2-(Formamido)-N1-(5'-phosphoribosyl)acetamidine. ATP + 5'-Phosphoribosyl-N-formylglycinamide + L-Glutamine + H2O <=> ADP + Orthophosphate + 2-(Formamido)-N1-(5'-phosphoribosyl)acetamidine + L-Glutamate (R04463, EC 6.3.5.3). Catalysed by phosphoribosylformylglycinamidine synthase: purL (KHA73_18325).
2-(Formamido)-N1-(5'-phosphoribosyl)acetamidine <=> Aminoimidazole ribotide. ATP + 2-(Formamido)-N1-(5'-phosphoribosyl)acetamidine <=> ADP + Orthophosphate + Aminoimidazole ribotide (R04208, EC 6.3.3.1). Catalysed by phosphoribosylformylglycinamidine cyclo-ligase: purM (KHA73_17790).
Aminoimidazole ribotide <=> 5-Carboxyamino-1-(5-phospho-D-ribosyl)imidazole. ATP + Aminoimidazole ribotide + HCO3- <=> ADP + Orthophosphate + 5-Carboxyamino-1-(5-phospho-D-ribosyl)imidazole (R07404, EC 6.3.4.18). Catalysed by 5-(carboxyamino)imidazole ribonucleotide synthase: purK (KHA73_05670).
5-Carboxyamino-1-(5-phospho-D-ribosyl)imidazole <=> 1-(5-Phospho-D-ribosyl)-5-amino-4-imidazolecarboxylate (R07405, EC 5.4.99.18). Catalysed by 5-(carboxyamino)imidazole ribonucleotide mutase: purE (KHA73_05675).
1-(5-Phospho-D-ribosyl)-5-amino-4-imidazolecarboxylate <=> 1-(5'-Phosphoribosyl)-5-amino-4-(N-succinocarboxamide)-imidazole. ATP + 1-(5-Phospho-D-ribosyl)-5-amino-4-imidazolecarboxylate + L-Aspartate <=> ADP + Orthophosphate + 1-(5'-Phosphoribosyl)-5-amino-4-(N-succinocarboxamide)-imidazole (R04591, EC 6.3.2.6). Catalysed by phosphoribosylaminoimidazole-succinocarboxamide synthase: KHA73_17685.
1-(5'-Phosphoribosyl)-5-amino-4-(N-succinocarboxamide)-imidazole <=> 1-(5'-Phosphoribosyl)-5-amino-4-imidazolecarboxamide. 1-(5'-Phosphoribosyl)-5-amino-4-(N-succinocarboxamide)-imidazole <=> Fumarate + 1-(5'-Phosphoribosyl)-5-amino-4-imidazolecarboxamide (R04559, EC 4.3.2.2). Catalysed by adenylosuccinate lyase: purB (KHA73_10320).
1-(5'-Phosphoribosyl)-5-amino-4-imidazolecarboxamide <=> 1-(5'-Phosphoribosyl)-5-formamido-4-imidazolecarboxamide. 10-Formyltetrahydrofolate + 1-(5'-Phosphoribosyl)-5-amino-4-imidazolecarboxamide <=> Tetrahydrofolate + 1-(5'-Phosphoribosyl)-5-formamido-4-imidazolecarboxamide (R04560, EC 2.1.2.3). Catalysed by phosphoribosylaminoimidazolecarboxamide formyltransferase / IMP cyclohydrolase: purH.
5'-Phosphoribosylglycinamide <=> 5'-Phosphoribosyl-N-formylglycinamide. Formate + ATP + 5'-Phosphoribosylglycinamide <=> ADP + Orthophosphate + 5'-Phosphoribosyl-N-formylglycinamide (R06974, EC 6.3.1.21). Catalysed by phosphoribosylglycinamide formyltransferase 2: purT (KHA73_13890).
(2S,3S)-3-Hydroxy-2-methylbutanoyl-CoA <=> 2-Methylacetoacetyl-CoA. (2S,3S)-3-Hydroxy-2-methylbutanoyl-CoA + NAD+ <=> 2-Methylacetoacetyl-CoA + NADH + H+ (R04203, EC 1.1.1.35). Catalysed by 3-hydroxyacyl-CoA dehydrogenase / enoyl-CoA hydratase / 3-hydroxybutyryl-CoA epimerase: fadJ; 3-hydroxyacyl-CoA dehydrogenase / enoyl-CoA hydratase / 3-hydroxybutyryl-CoA epimerase / enoyl-CoA isomerase: fadB.
(2S,3S)-3-Hydroxy-2-methylbutanoyl-CoA <=> 2-Methylbut-2-enoyl-CoA. (2S,3S)-3-Hydroxy-2-methylbutanoyl-CoA <=> 2-Methylbut-2-enoyl-CoA + H2O (R04204, EC 4.2.1.17). Catalysed by enoyl-CoA hydratase: KHA73_15170; 3-hydroxyacyl-CoA dehydrogenase / enoyl-CoA hydratase / 3-hydroxybutyryl-CoA epimerase: fadJ; 3-hydroxyacyl-CoA dehydrogenase / enoyl-CoA hydratase / 3-hydroxybutyryl-CoA epimerase / enoyl-CoA isomerase: fadB.
2-Octaprenyl-6-methoxy-1,4-benzoquinone <=> 2-Octaprenyl-3-methyl-6-methoxy-1,4-benzoquinone. 2-Octaprenyl-6-methoxy-1,4-benzoquinone + S-Adenosyl-L-methionine <=> 2-Octaprenyl-3-methyl-6-methoxy-1,4-benzoquinone + S-Adenosyl-L-homocysteine (R04990). Catalysed by demethylmenaquinone methyltransferase / 2-methoxy-6-polyprenyl-1,4-benzoquinol methylase: ubiE.
2-Octaprenyl-3-methyl-5-hydroxy-6-methoxy-1,4-benzoquinone <=> Ubiquinone-8. 2-Octaprenyl-3-methyl-5-hydroxy-6-methoxy-1,4-benzoquinone + S-Adenosyl-L-methionine <=> Ubiquinone-8 + S-Adenosyl-L-homocysteine (R05614, EC 2.1.1.64). Catalysed by 2-polyprenyl-6-hydroxyphenyl methylase / 3-demethylubiquinone-9 3-methyltransferase: ubiG.
Ethanol <=> Acetaldehyde. Ethanol + Ubiquinone <=> Acetaldehyde + Ubiquinol (R09479, EC 1.1.5.5). Catalysed by alcohol dehydrogenase (quinone), cytochrome c subunit: KHA73_10855.
Links Sinigrin and Sinigrin-6-phosphate. Sinigrin + Protein N(pi)-phospho-L-histidine <=> Sinigrin-6-phosphate + Protein histidine (R13791, EC 2.7.1.-). Catalysed by beta-glucoside PTS system EIICBA component: bglF (KHA73_22655).
UDP-glucose <=> D-Glucose 1-phosphate. UTP + D-Glucose 1-phosphate <=> Diphosphate + UDP-glucose (R00289, EC 2.7.7.9). Catalysed by UTP--glucose-1-phosphate uridylyltransferase: galU (KHA73_08065), KHA73_08070, galU (KHA73_13365).
D-Fructose <=> D-Fructose 6-phosphate. ATP + D-Fructose <=> ADP + D-Fructose 6-phosphate (R00760, EC 2.7.1.4). Catalysed by fructokinase: mak (KHA73_04645), KHA73_20480.
Sucrose <=> D-Fructose. Sucrose + H2O <=> D-Fructose + D-Glucose (R00801, EC 3.2.1.20, 3.2.1.26). Catalysed by alpha-glucosidase: malZ (KHA73_04710), KHA73_18080; beta-fructofuranosidase: KHA73_10540, KHA73_20495.
Enzyme N6-(dihydrolipoyl)lysine + NAD+ <=> Enzyme N6-(lipoyl)lysine + NADH + H+ (R07618, EC 1.8.1.4). Catalysed by dihydrolipoyl dehydrogenase: lpdA, KHA73_23815.
Sinigrin-6-phosphate + H2O <=> Allyl isothiocyanate + Sulfate + D-Glucose 6-phosphate (R13792, EC 3.2.1.86). Catalysed by 6-phospho-beta-glucosidase: KHA73_02260, KHA73_03740, KHA73_12455, ascB (KHA73_22650).

Other genes on the map
glpE (KHA73_00560): thiosulfate sulfurtransferase [K02439; EC 2.8.1.1]
plsX (KHA73_09530): phosphate acyltransferase [K03621; EC 2.3.1.274]

Modules complete in this genome
Valine/isoleucine biosynthesis, pyruvate => valine / 2-oxobutanoate => isoleucine (M00019)
Cysteine biosynthesis, serine => cysteine (M00021)
Shikimate pathway, phosphoenolpyruvate + erythrose-4P => chorismate (M00022)
Tryptophan biosynthesis, chorismate => tryptophan (M00023)
Phenylalanine biosynthesis, chorismate => phenylpyruvate => phenylalanine (M00024)
Riboflavin biosynthesis, plants and bacteria, GTP => riboflavin/FMN/FAD (M00125)
Histidine biosynthesis, PRPP => histidine (M00026)
Glyoxylate cycle (M00012)
Ubiquinone biosynthesis, prokaryotes, chorismate (+ polyprenyl-PP) => ubiquinol (M00117)
Pantothenate biosynthesis, valine/L-aspartate => pantothenate (M00119)
Threonine biosynthesis, aspartate => homoserine => threonine (M00018)
Heme biosynthesis, plants and bacteria, glutamate => heme (M00121)
Leucine biosynthesis, 2-oxoisovalerate => 2-oxoisocaproate (M00432)
Siroheme biosynthesis, glutamyl-tRNA => siroheme (M00846)
dTDP-L-Rha biosynthesis, Glc-1P => dTDP-L-Rha (M00793)
